SRR9275155.asm1 (Gibbons-Lab/2021_microbiome_course_data): Murein Biosynthesis
Organism: an organism or community that the file does not name
11 reactions and 5 genes.
The model file names no subsystems; reactions are grouped by the subsystem or pathway that their identifiers have in BiGG, VMH, KEGG or MetaCyc, so a group may be only a fragment of its pathway.

- N-Acetyl-D-mannosamine + H2O + Phosphoenolpyruvate <-> N-Acetylneuraminate + Phosphate in the cytosol. N-Acetylneuraminate pyruvate-lyase (EC 2.5.1.56), no gene assigned. Rhea 19273, 19274; KEGG R01804; MetaNetX MNXR95297.
- H2O + Two linked disacharide pentapeptide and tetrapeptide murein units (uncrosslinked, middle of chain) -> D-Alanine + Two linked disacharide tetrapeptide murein units (uncrosslinked, middle of chain) in the periplasm. Murein D,D-carboxypeptidase (murein5p4p) (periplasm) (EC 3.4.16.4), no gene assigned. MetaNetX MNXR143208.
- H2O + Two linked disacharide tetrapeptide murein units (uncrosslinked, middle of chain) -> D-Alanine + Two linked disacharide tetrapeptide and tripeptide murein units (uncrosslinked, middle of chain) in the periplasm. Murein L,D-carboxypeptidase (murein4p4p) (periplasm) (EC 3.4.17.13), no gene assigned. MetaNetX MNXR143238.
- H2O + Two linked disacharide tetrapeptide and tripeptide murein units (uncrosslinked, middle of chain) -> D-Alanine + Two linked disacharide tripeptide murein units (uncrosslinked, middle of chain) in the periplasm. Murein L,D-carboxypeptidase (murein4p3p) (periplasm) (EC 3.4.17.13), no gene assigned. MetaNetX MNXR143240.
- H2O + Two linked disacharide pentapeptide and tripeptide murein units (uncrosslinked, middle of chain) -> D-Alanine + Two linked disacharide tetrapeptide and tripeptide murein units (uncrosslinked, middle of chain) in the periplasm. Murein D,D-carboxypeptidase (murein5p3p) (periplasm) (EC 3.4.16.4), no gene assigned. MetaNetX MNXR143209.
- 2 Undecaprenyl-diphospho-N-acetylmuramoyl-(N-acetylglucosamine)-L-ala-D-glu-meso-2,6-diaminopimeloyl-D-ala-D-ala [cytosol] -> 2 H+ [cytosol] + Two linked disacharide pentapeptide murein units (uncrosslinked, middle of chain) [periplasm] + 2 Undecaprenyl diphosphate [cytosol]. Murein polymerizing transglycosylase, encoded by k141_118_7 or k141_48_11 or k141_48_20 or (k141_118_11 and k141_118_7) or (k141_118_7 and k141_48_11) or (k141_118_7 and k141_48_20). MetaNetX MNXR143249.
- Two linked disacharide pentapeptide murein units (uncrosslinked, middle of chain) -> D-Alanine + Two disacharide linked murein units, pentapeptide crosslinked tetrapeptide (A2pm->D-ala) (middle of chain) in the periplasm. Murein crosslinking transpeptidase 1A:(A2pm->D-ala) (periplasm), encoded by k141_118_11 or k141_145_42 or k141_48_11 or k141_48_20. MetaNetX MNXR101426.
- Two linked disacharide pentapeptide murein units (uncrosslinked, middle of chain) -> D-Alanyl-D-alanine + Two disacharide linked murein units, pentapeptide corsslinked tripeptide (A2pm->A2pm) (middle of chain) in the periplasm. Murein crosslinking transpeptidase 1B:(A2pm->A2pm) (periplasm), encoded by k141_118_11 or k141_145_42 or k141_48_11 or k141_48_20. MetaNetX MNXR143204.
- Two linked disacharide pentapeptide murein units (uncrosslinked, middle of chain) [periplasm] + Undecaprenyl-diphospho-N-acetylmuramoyl-(N-acetylglucosamine)-L-ala-D-glu-meso-2,6-diaminopimeloyl-D-ala-D-ala [cytosol] -> H+ [cytosol] + Three linked disacharide pentapeptide murein units (uncrosslinked, middle of chain) [periplasm] + Undecaprenyl diphosphate [cytosol]. Murein polymerizing transglycosylase 2 (three linked units), encoded by k141_118_7 or k141_48_11 or k141_48_20 or (k141_118_11 and k141_118_7) or (k141_118_7 and k141_48_11) or (k141_118_7 and k141_48_20). MetaNetX MNXR143250.
- Three linked disacharide pentapeptide murein units (uncrosslinked, middle of chain) -> 2 D-Alanine + Three disacharide linked murein units (pentapeptide crosslinked tetrapeptide (A2pm->D-ala) tetrapeptide corsslinked tetrapeptide (A2pm->D-ala)) (middle of chain) in the periplasm. Murein crosslinking transpeptidase 1A:(A2pm->D-ala) (periplasm), encoded by k141_118_11 or k141_145_42 or k141_48_11 or k141_48_20. MetaNetX MNXR143205.
- H2O + Three disacharide linked murein units (pentapeptide crosslinked tetrapeptide (A2pm->D-ala) tetrapeptide corsslinked tetrapeptide (A2pm->D-ala)) (middle of chain) -> D-Alanine + Three disacharide linked murein units (tetrapeptide crosslinked tetrapeptide (A2pm->D-ala) & tetrapeptide corsslinked tetrapeptide (A2pm->D-ala)) (middle of chain) in the periplasm. Murein D,D-carboxypeptidase (murein5px4px4p) (periplasm) (EC 3.4.16.4), no gene assigned. MetaNetX MNXR143207.

Genes: k141_118_11, k141_145_42, k141_48_11, k141_48_20, k141_118_7